Model Exported from COBRA Toolbox (emilpaulitz/PCM): lipid remodeling, cold stress (part 1 of 3)
Organism: an organism or community that the file does not name
304 reactions and 2 genes.

reaction | equation | compartment | EC | gene rule | PMID
PES_pg100_EXP_1: phytyl ester synthase | [FA0706] 18:1(9Z)-acp [Oleoyl-(acyl-carrier-protein)] [chloroplast] + [GL0201] DG(16:2(7Z,10Z)/16:2(7Z,10Z)) [chloroplastMembrane] → holo-[acyl-carrier-protein] [chloroplast] + [GL0301] TG(16:2(7Z,10Z)_16:2(7Z,10Z)_18:1(9Z)) [plastoglobuli] | several | 2.3.1.- | ATShahdara_1G49950 | -
PES_pg100_EXP_2: phytyl ester synthase | [FA0706] 18:1(9Z)-acp [Oleoyl-(acyl-carrier-protein)] [chloroplast] + [GL0201] DG(16:2(7Z,10Z)/16:2(7Z,10Z)) [chloroplastMembrane] → holo-[acyl-carrier-protein] [chloroplast] + [GL0301] TG(16:2(7Z,10Z)_16:2(7Z,10Z)_18:1(9Z)) [plastoglobuli] | several | 2.3.1.- | ATShahdara_3G36000 | -
PES_pg101_EXP_1: phytyl ester synthase | [FA0706] 18:1(9Z)-acp [Oleoyl-(acyl-carrier-protein)] [chloroplast] + [GL0201] DG(16:2(7Z,10Z)/16:3(7Z,10Z,13Z)) [chloroplastMembrane] → holo-[acyl-carrier-protein] [chloroplast] + [GL0301] TG(16:2(7Z,10Z)_16:3(7Z,10Z,13Z)_18:1(9Z)) [plastoglobuli] | several | 2.3.1.- | ATShahdara_1G49950 | -
PES_pg101_EXP_2: phytyl ester synthase | [FA0706] 18:1(9Z)-acp [Oleoyl-(acyl-carrier-protein)] [chloroplast] + [GL0201] DG(16:2(7Z,10Z)/16:3(7Z,10Z,13Z)) [chloroplastMembrane] → holo-[acyl-carrier-protein] [chloroplast] + [GL0301] TG(16:2(7Z,10Z)_16:3(7Z,10Z,13Z)_18:1(9Z)) [plastoglobuli] | several | 2.3.1.- | ATShahdara_3G36000 | -
PES_pg102_EXP_1: phytyl ester synthase | [FA0706] 18:1(9Z)-acp [Oleoyl-(acyl-carrier-protein)] [chloroplast] + [GL0201] DG(18:1(9Z)/16:0), prokaryotic [chloroplastMembrane] → holo-[acyl-carrier-protein] [chloroplast] + [GL0301] TG(18:1(9Z)/16:0/18:1(9Z)) [plastoglobuli] | several | 2.3.1.- | ATShahdara_1G49950 | -
PES_pg102_EXP_2: phytyl ester synthase | [FA0706] 18:1(9Z)-acp [Oleoyl-(acyl-carrier-protein)] [chloroplast] + [GL0201] DG(18:1(9Z)/16:0), prokaryotic [chloroplastMembrane] → holo-[acyl-carrier-protein] [chloroplast] + [GL0301] TG(18:1(9Z)/16:0/18:1(9Z)) [plastoglobuli] | several | 2.3.1.- | ATShahdara_3G36000 | -
PES_pg103_EXP_1: phytyl ester synthase | [FA0706] 18:1(9Z)-acp [Oleoyl-(acyl-carrier-protein)] [chloroplast] + [GL0201] DG(18:1(9Z)/16:1(7Z)), prokaryotic [chloroplastMembrane] → holo-[acyl-carrier-protein] [chloroplast] + [GL0301] TG(18:1(9Z)/16:1(7Z)/18:1(9Z)) [plastoglobuli] | several | 2.3.1.- | ATShahdara_1G49950 | -
PES_pg103_EXP_2: phytyl ester synthase | [FA0706] 18:1(9Z)-acp [Oleoyl-(acyl-carrier-protein)] [chloroplast] + [GL0201] DG(18:1(9Z)/16:1(7Z)), prokaryotic [chloroplastMembrane] → holo-[acyl-carrier-protein] [chloroplast] + [GL0301] TG(18:1(9Z)/16:1(7Z)/18:1(9Z)) [plastoglobuli] | several | 2.3.1.- | ATShahdara_3G36000 | -
PES_pg104_EXP_1: phytyl ester synthase | [FA0706] 18:1(9Z)-acp [Oleoyl-(acyl-carrier-protein)] [chloroplast] + [GL0201] DG(16:0/18:3(9Z,12Z,15Z)), eukaryotic [chloroplastMembrane] → holo-[acyl-carrier-protein] [chloroplast] + [GL0301] TG(16:0_18:1(9Z)_18:3(9Z,12Z,15Z)) [plastoglobuli] | several | 2.3.1.- | ATShahdara_1G49950 | -
PES_pg104_EXP_2: phytyl ester synthase | [FA0706] 18:1(9Z)-acp [Oleoyl-(acyl-carrier-protein)] [chloroplast] + [GL0201] DG(16:0/18:3(9Z,12Z,15Z)), eukaryotic [chloroplastMembrane] → holo-[acyl-carrier-protein] [chloroplast] + [GL0301] TG(16:0_18:1(9Z)_18:3(9Z,12Z,15Z)) [plastoglobuli] | several | 2.3.1.- | ATShahdara_3G36000 | -
PES_pg105_EXP_1: phytyl ester synthase | [FA0706] 18:1(9Z)-acp [Oleoyl-(acyl-carrier-protein)] [chloroplast] + [GL0201] DG(18:1(9Z)/16:2(7Z,10Z)), prokaryotic [chloroplastMembrane] → holo-[acyl-carrier-protein] [chloroplast] + [GL0301] TG(18:1(9Z)/16:2(7Z,10Z)/18:1(9Z)) [plastoglobuli] | several | 2.3.1.- | ATShahdara_1G49950 | -
PES_pg105_EXP_2: phytyl ester synthase | [FA0706] 18:1(9Z)-acp [Oleoyl-(acyl-carrier-protein)] [chloroplast] + [GL0201] DG(18:1(9Z)/16:2(7Z,10Z)), prokaryotic [chloroplastMembrane] → holo-[acyl-carrier-protein] [chloroplast] + [GL0301] TG(18:1(9Z)/16:2(7Z,10Z)/18:1(9Z)) [plastoglobuli] | several | 2.3.1.- | ATShahdara_3G36000 | -
PES_pg106_EXP_1: phytyl ester synthase | [FA0706] 18:1(9Z)-acp [Oleoyl-(acyl-carrier-protein)] [chloroplast] + [GL0201] DG(18:2(9Z,12Z)/16:1(7Z)), prokaryotic [chloroplastMembrane] → holo-[acyl-carrier-protein] [chloroplast] + [GL0301] TG(16:1(7Z)_18:1(9Z)_18:2(9Z,12Z)) [plastoglobuli] | several | 2.3.1.- | ATShahdara_1G49950 | -
PES_pg106_EXP_2: phytyl ester synthase | [FA0706] 18:1(9Z)-acp [Oleoyl-(acyl-carrier-protein)] [chloroplast] + [GL0201] DG(18:2(9Z,12Z)/16:1(7Z)), prokaryotic [chloroplastMembrane] → holo-[acyl-carrier-protein] [chloroplast] + [GL0301] TG(16:1(7Z)_18:1(9Z)_18:2(9Z,12Z)) [plastoglobuli] | several | 2.3.1.- | ATShahdara_3G36000 | -
PES_pg107_EXP_1: phytyl ester synthase | [FA0706] 18:1(9Z)-acp [Oleoyl-(acyl-carrier-protein)] [chloroplast] + [GL0201] DG(18:2(9Z,12Z)/16:2(7Z,10Z)), prokaryotic [chloroplastMembrane] → holo-[acyl-carrier-protein] [chloroplast] + [GL0301] TG(16:2(7Z,10Z)_18:1(9Z)_18:2(9Z,12Z)) [plastoglobuli] | several | 2.3.1.- | ATShahdara_1G49950 | -
PES_pg107_EXP_2: phytyl ester synthase | [FA0706] 18:1(9Z)-acp [Oleoyl-(acyl-carrier-protein)] [chloroplast] + [GL0201] DG(18:2(9Z,12Z)/16:2(7Z,10Z)), prokaryotic [chloroplastMembrane] → holo-[acyl-carrier-protein] [chloroplast] + [GL0301] TG(16:2(7Z,10Z)_18:1(9Z)_18:2(9Z,12Z)) [plastoglobuli] | several | 2.3.1.- | ATShahdara_3G36000 | -
PES_pg108_EXP_1: phytyl ester synthase | [FA0706] 18:1(9Z)-acp [Oleoyl-(acyl-carrier-protein)] [chloroplast] + [GL0201] DG(18:2(9Z,12Z)/16:3(7Z,10Z,13Z)), prokaryotic [chloroplastMembrane] → holo-[acyl-carrier-protein] [chloroplast] + [GL0301] TG(16:3(7Z,10Z,13Z)_18:1(9Z)_18:2(9Z,12Z)) [plastoglobuli] | several | 2.3.1.- | ATShahdara_1G49950 | -
PES_pg108_EXP_2: phytyl ester synthase | [FA0706] 18:1(9Z)-acp [Oleoyl-(acyl-carrier-protein)] [chloroplast] + [GL0201] DG(18:2(9Z,12Z)/16:3(7Z,10Z,13Z)), prokaryotic [chloroplastMembrane] → holo-[acyl-carrier-protein] [chloroplast] + [GL0301] TG(16:3(7Z,10Z,13Z)_18:1(9Z)_18:2(9Z,12Z)) [plastoglobuli] | several | 2.3.1.- | ATShahdara_3G36000 | -
PES_pg109_EXP_1: phytyl ester synthase | [FA0706] 18:1(9Z)-acp [Oleoyl-(acyl-carrier-protein)] [chloroplast] + [GL0201] DG(18:3(9Z,12Z,15Z)/16:2(7Z,10Z)), prokaryotic [chloroplastMembrane] → holo-[acyl-carrier-protein] [chloroplast] + [GL0301] TG(16:2(7Z,10Z)_18:1(9Z)_18:3(9Z,12Z,15Z)) [plastoglobuli] | several | 2.3.1.- | ATShahdara_1G49950 | -
PES_pg109_EXP_2: phytyl ester synthase | [FA0706] 18:1(9Z)-acp [Oleoyl-(acyl-carrier-protein)] [chloroplast] + [GL0201] DG(18:3(9Z,12Z,15Z)/16:2(7Z,10Z)), prokaryotic [chloroplastMembrane] → holo-[acyl-carrier-protein] [chloroplast] + [GL0301] TG(16:2(7Z,10Z)_18:1(9Z)_18:3(9Z,12Z,15Z)) [plastoglobuli] | several | 2.3.1.- | ATShahdara_3G36000 | -
PES_pg10_EXP_1: phytyl ester synthase | [FA0706] 16:0-acp [Hexadecanoyl-[acyl-carrier-protein]] [chloroplast] + [GL0201] DG(18:1(9Z)/16:2(7Z,10Z)), prokaryotic [chloroplastMembrane] → holo-[acyl-carrier-protein] [chloroplast] + [GL0301] TG(16:0_16:2(7Z,10Z)_18:1(9Z)) [plastoglobuli] | several | 2.3.1.- | ATShahdara_1G49950 | -
PES_pg10_EXP_2: phytyl ester synthase | [FA0706] 16:0-acp [Hexadecanoyl-[acyl-carrier-protein]] [chloroplast] + [GL0201] DG(18:1(9Z)/16:2(7Z,10Z)), prokaryotic [chloroplastMembrane] → holo-[acyl-carrier-protein] [chloroplast] + [GL0301] TG(16:0_16:2(7Z,10Z)_18:1(9Z)) [plastoglobuli] | several | 2.3.1.- | ATShahdara_3G36000 | -
PES_pg110_EXP_1: phytyl ester synthase | [FA0706] 18:1(9Z)-acp [Oleoyl-(acyl-carrier-protein)] [chloroplast] + [GL0201] DG(18:3(9Z,12Z,15Z)/16:3(7Z,10Z,13Z)), prokaryotic [chloroplastMembrane] → holo-[acyl-carrier-protein] [chloroplast] + [GL0301] TG(18:3(9Z,12Z,15Z)/16:3(7Z,10Z,13Z)/18:1(9Z)) [plastoglobuli] | several | 2.3.1.- | ATShahdara_1G49950 | -
PES_pg110_EXP_2: phytyl ester synthase | [FA0706] 18:1(9Z)-acp [Oleoyl-(acyl-carrier-protein)] [chloroplast] + [GL0201] DG(18:3(9Z,12Z,15Z)/16:3(7Z,10Z,13Z)), prokaryotic [chloroplastMembrane] → holo-[acyl-carrier-protein] [chloroplast] + [GL0301] TG(18:3(9Z,12Z,15Z)/16:3(7Z,10Z,13Z)/18:1(9Z)) [plastoglobuli] | several | 2.3.1.- | ATShahdara_3G36000 | -
PES_pg111_EXP_1: phytyl ester synthase | [FA0706] 18:1(9Z)-acp [Oleoyl-(acyl-carrier-protein)] [chloroplast] + [GL0201] DG(18:1(9Z)_18:2(9Z,12Z)) [chloroplastMembrane] → holo-[acyl-carrier-protein] [chloroplast] + [GL0301] TG(18:1(9Z)/18:2(9Z,12Z)/18:1(9Z)) [plastoglobuli] | several | 2.3.1.- | ATShahdara_1G49950 | -
PES_pg111_EXP_2: phytyl ester synthase | [FA0706] 18:1(9Z)-acp [Oleoyl-(acyl-carrier-protein)] [chloroplast] + [GL0201] DG(18:1(9Z)_18:2(9Z,12Z)) [chloroplastMembrane] → holo-[acyl-carrier-protein] [chloroplast] + [GL0301] TG(18:1(9Z)/18:2(9Z,12Z)/18:1(9Z)) [plastoglobuli] | several | 2.3.1.- | ATShahdara_3G36000 | -
PES_pg112_EXP_1: phytyl ester synthase | [FA0706] 18:1(9Z)-acp [Oleoyl-(acyl-carrier-protein)] [chloroplast] + [GL0201] DG(18:2(9Z,12Z)/18:2(9Z,12Z)) [chloroplastMembrane] → holo-[acyl-carrier-protein] [chloroplast] + [GL0301] TG(18:1(9Z)_18:2(9Z,12Z)_18:2(9Z,12Z)) [plastoglobuli] | several | 2.3.1.- | ATShahdara_1G49950 | -
PES_pg112_EXP_2: phytyl ester synthase | [FA0706] 18:1(9Z)-acp [Oleoyl-(acyl-carrier-protein)] [chloroplast] + [GL0201] DG(18:2(9Z,12Z)/18:2(9Z,12Z)) [chloroplastMembrane] → holo-[acyl-carrier-protein] [chloroplast] + [GL0301] TG(18:1(9Z)_18:2(9Z,12Z)_18:2(9Z,12Z)) [plastoglobuli] | several | 2.3.1.- | ATShahdara_3G36000 | -
PES_pg113_EXP_1: phytyl ester synthase | [FA0706] 18:1(9Z)-acp [Oleoyl-(acyl-carrier-protein)] [chloroplast] + [GL0201] DG(18:2(9Z,12Z)_18:3(9Z,12Z,15Z)) [chloroplastMembrane] → holo-[acyl-carrier-protein] [chloroplast] + [GL0301] TG(18:1(9Z)_18:2(9Z,12Z)_18:3(9Z,12Z,15Z)) [plastoglobuli] | several | 2.3.1.- | ATShahdara_1G49950 | -
PES_pg113_EXP_2: phytyl ester synthase | [FA0706] 18:1(9Z)-acp [Oleoyl-(acyl-carrier-protein)] [chloroplast] + [GL0201] DG(18:2(9Z,12Z)_18:3(9Z,12Z,15Z)) [chloroplastMembrane] → holo-[acyl-carrier-protein] [chloroplast] + [GL0301] TG(18:1(9Z)_18:2(9Z,12Z)_18:3(9Z,12Z,15Z)) [plastoglobuli] | several | 2.3.1.- | ATShahdara_3G36000 | -
PES_pg114_EXP_1: phytyl ester synthase | [FA0706] 18:1(9Z)-acp [Oleoyl-(acyl-carrier-protein)] [chloroplast] + [GL0201] DG(18:3(9Z,12Z,15Z)/18:3(9Z,12Z,15Z)) [chloroplastMembrane] → holo-[acyl-carrier-protein] [chloroplast] + [GL0301] TG(18:3(9Z,12Z,15Z)/18:3(9Z,12Z,15Z)/18:1(9Z)) [plastoglobuli] | several | 2.3.1.- | ATShahdara_1G49950 | -
PES_pg114_EXP_2: phytyl ester synthase | [FA0706] 18:1(9Z)-acp [Oleoyl-(acyl-carrier-protein)] [chloroplast] + [GL0201] DG(18:3(9Z,12Z,15Z)/18:3(9Z,12Z,15Z)) [chloroplastMembrane] → holo-[acyl-carrier-protein] [chloroplast] + [GL0301] TG(18:3(9Z,12Z,15Z)/18:3(9Z,12Z,15Z)/18:1(9Z)) [plastoglobuli] | several | 2.3.1.- | ATShahdara_3G36000 | -
PES_pg115_EXP_1: phytyl ester synthase | [FA0705] CoA 18:2(9Z,12Z) [Linoleoyl-CoA] [chloroplastMembrane] + [GL0201] DG(16:0/16:0) [chloroplastMembrane] → CoA [chloroplast] + [GL0301] TG(16:0/16:0/18:2(9Z,12Z)) [plastoglobuli] | several | 2.3.1.- | ATShahdara_1G49950 | -
PES_pg115_EXP_2: phytyl ester synthase | [FA0705] CoA 18:2(9Z,12Z) [Linoleoyl-CoA] [chloroplastMembrane] + [GL0201] DG(16:0/16:0) [chloroplastMembrane] → CoA [chloroplast] + [GL0301] TG(16:0/16:0/18:2(9Z,12Z)) [plastoglobuli] | several | 2.3.1.- | ATShahdara_3G36000 | -
PES_pg116_EXP_1: phytyl ester synthase | [FA0705] CoA 18:2(9Z,12Z) [Linoleoyl-CoA] [chloroplastMembrane] + [GL0201] DG(16:1(7Z)_16:0) [chloroplastMembrane] → CoA [chloroplast] + [GL0301] TG(16:0_16:1(7Z)_18:2(9Z,12Z)) [plastoglobuli] | several | 2.3.1.- | ATShahdara_1G49950 | -
PES_pg116_EXP_2: phytyl ester synthase | [FA0705] CoA 18:2(9Z,12Z) [Linoleoyl-CoA] [chloroplastMembrane] + [GL0201] DG(16:1(7Z)_16:0) [chloroplastMembrane] → CoA [chloroplast] + [GL0301] TG(16:0_16:1(7Z)_18:2(9Z,12Z)) [plastoglobuli] | several | 2.3.1.- | ATShahdara_3G36000 | -
PES_pg117_EXP_1: phytyl ester synthase | [FA0705] CoA 18:2(9Z,12Z) [Linoleoyl-CoA] [chloroplastMembrane] + [GL0201] DG(16:1(7Z)/16:1(7Z)) [chloroplastMembrane] → CoA [chloroplast] + [GL0301] TG(16:1(7Z)_16:1(7Z)_18:2(9Z,12Z)) [plastoglobuli] | several | 2.3.1.- | ATShahdara_1G49950 | -
PES_pg117_EXP_2: phytyl ester synthase | [FA0705] CoA 18:2(9Z,12Z) [Linoleoyl-CoA] [chloroplastMembrane] + [GL0201] DG(16:1(7Z)/16:1(7Z)) [chloroplastMembrane] → CoA [chloroplast] + [GL0301] TG(16:1(7Z)_16:1(7Z)_18:2(9Z,12Z)) [plastoglobuli] | several | 2.3.1.- | ATShahdara_3G36000 | -
PES_pg118_EXP_1: phytyl ester synthase | [FA0705] CoA 18:2(9Z,12Z) [Linoleoyl-CoA] [chloroplastMembrane] + [GL0201] DG(16:1(7Z)_16:2(7Z,10Z)) [chloroplastMembrane] → CoA [chloroplast] + [GL0301] TG(16:1(7Z)_16:2(7Z,10Z)_18:2(9Z,12Z)) [plastoglobuli] | several | 2.3.1.- | ATShahdara_1G49950 | -
PES_pg118_EXP_2: phytyl ester synthase | [FA0705] CoA 18:2(9Z,12Z) [Linoleoyl-CoA] [chloroplastMembrane] + [GL0201] DG(16:1(7Z)_16:2(7Z,10Z)) [chloroplastMembrane] → CoA [chloroplast] + [GL0301] TG(16:1(7Z)_16:2(7Z,10Z)_18:2(9Z,12Z)) [plastoglobuli] | several | 2.3.1.- | ATShahdara_3G36000 | -
PES_pg119_EXP_1: phytyl ester synthase | [FA0705] CoA 18:2(9Z,12Z) [Linoleoyl-CoA] [chloroplastMembrane] + [GL0201] DG(16:2(7Z,10Z)/16:2(7Z,10Z)) [chloroplastMembrane] → CoA [chloroplast] + [GL0301] TG(16:2(7Z,10Z)_16:2(7Z,10Z)_18:2(9Z,12Z)) [plastoglobuli] | several | 2.3.1.- | ATShahdara_1G49950 | -
PES_pg119_EXP_2: phytyl ester synthase | [FA0705] CoA 18:2(9Z,12Z) [Linoleoyl-CoA] [chloroplastMembrane] + [GL0201] DG(16:2(7Z,10Z)/16:2(7Z,10Z)) [chloroplastMembrane] → CoA [chloroplast] + [GL0301] TG(16:2(7Z,10Z)_16:2(7Z,10Z)_18:2(9Z,12Z)) [plastoglobuli] | several | 2.3.1.- | ATShahdara_3G36000 | -
PES_pg11_EXP_1: phytyl ester synthase | [FA0706] 16:0-acp [Hexadecanoyl-[acyl-carrier-protein]] [chloroplast] + [GL0201] DG(18:2(9Z,12Z)/16:1(7Z)), prokaryotic [chloroplastMembrane] → holo-[acyl-carrier-protein] [chloroplast] + [GL0301] TG(16:0_16:1(7Z)_18:2(9Z,12Z)) [plastoglobuli] | several | 2.3.1.- | ATShahdara_1G49950 | -
PES_pg11_EXP_2: phytyl ester synthase | [FA0706] 16:0-acp [Hexadecanoyl-[acyl-carrier-protein]] [chloroplast] + [GL0201] DG(18:2(9Z,12Z)/16:1(7Z)), prokaryotic [chloroplastMembrane] → holo-[acyl-carrier-protein] [chloroplast] + [GL0301] TG(16:0_16:1(7Z)_18:2(9Z,12Z)) [plastoglobuli] | several | 2.3.1.- | ATShahdara_3G36000 | -
PES_pg120_EXP_1: phytyl ester synthase | [FA0705] CoA 18:2(9Z,12Z) [Linoleoyl-CoA] [chloroplastMembrane] + [GL0201] DG(16:2(7Z,10Z)/16:3(7Z,10Z,13Z)) [chloroplastMembrane] → CoA [chloroplast] + [GL0301] TG(16:2(7Z,10Z)_16:3(7Z,10Z,13Z)_18:2(9Z,12Z)) [plastoglobuli] | several | 2.3.1.- | ATShahdara_1G49950 | -
PES_pg120_EXP_2: phytyl ester synthase | [FA0705] CoA 18:2(9Z,12Z) [Linoleoyl-CoA] [chloroplastMembrane] + [GL0201] DG(16:2(7Z,10Z)/16:3(7Z,10Z,13Z)) [chloroplastMembrane] → CoA [chloroplast] + [GL0301] TG(16:2(7Z,10Z)_16:3(7Z,10Z,13Z)_18:2(9Z,12Z)) [plastoglobuli] | several | 2.3.1.- | ATShahdara_3G36000 | -
PES_pg121_EXP_1: phytyl ester synthase | [FA0705] CoA 18:2(9Z,12Z) [Linoleoyl-CoA] [chloroplastMembrane] + [GL0201] DG(18:1(9Z)/16:0), prokaryotic [chloroplastMembrane] → CoA [chloroplast] + [GL0301] TG(16:0_18:1(9Z)_18:2(9Z,12Z)) [plastoglobuli] | several | 2.3.1.- | ATShahdara_1G49950 | -
PES_pg121_EXP_2: phytyl ester synthase | [FA0705] CoA 18:2(9Z,12Z) [Linoleoyl-CoA] [chloroplastMembrane] + [GL0201] DG(18:1(9Z)/16:0), prokaryotic [chloroplastMembrane] → CoA [chloroplast] + [GL0301] TG(16:0_18:1(9Z)_18:2(9Z,12Z)) [plastoglobuli] | several | 2.3.1.- | ATShahdara_3G36000 | -
PES_pg122_EXP_1: phytyl ester synthase | [FA0705] CoA 18:2(9Z,12Z) [Linoleoyl-CoA] [chloroplastMembrane] + [GL0201] DG(18:1(9Z)/16:1(7Z)), prokaryotic [chloroplastMembrane] → CoA [chloroplast] + [GL0301] TG(16:1(7Z)_18:1(9Z)_18:2(9Z,12Z)) [plastoglobuli] | several | 2.3.1.- | ATShahdara_1G49950 | -
PES_pg122_EXP_2: phytyl ester synthase | [FA0705] CoA 18:2(9Z,12Z) [Linoleoyl-CoA] [chloroplastMembrane] + [GL0201] DG(18:1(9Z)/16:1(7Z)), prokaryotic [chloroplastMembrane] → CoA [chloroplast] + [GL0301] TG(16:1(7Z)_18:1(9Z)_18:2(9Z,12Z)) [plastoglobuli] | several | 2.3.1.- | ATShahdara_3G36000 | -
PES_pg123_EXP_1: phytyl ester synthase | [FA0705] CoA 18:2(9Z,12Z) [Linoleoyl-CoA] [chloroplastMembrane] + [GL0201] DG(16:0/18:3(9Z,12Z,15Z)), eukaryotic [chloroplastMembrane] → CoA [chloroplast] + [GL0301] TG(16:0_18:2(9Z,12Z)_18:3(9Z,12Z,15Z)) [plastoglobuli] | several | 2.3.1.- | ATShahdara_1G49950 | -
PES_pg123_EXP_2: phytyl ester synthase | [FA0705] CoA 18:2(9Z,12Z) [Linoleoyl-CoA] [chloroplastMembrane] + [GL0201] DG(16:0/18:3(9Z,12Z,15Z)), eukaryotic [chloroplastMembrane] → CoA [chloroplast] + [GL0301] TG(16:0_18:2(9Z,12Z)_18:3(9Z,12Z,15Z)) [plastoglobuli] | several | 2.3.1.- | ATShahdara_3G36000 | -
PES_pg124_EXP_1: phytyl ester synthase | [FA0705] CoA 18:2(9Z,12Z) [Linoleoyl-CoA] [chloroplastMembrane] + [GL0201] DG(18:1(9Z)/16:2(7Z,10Z)), prokaryotic [chloroplastMembrane] → CoA [chloroplast] + [GL0301] TG(16:2(7Z,10Z)_18:1(9Z)_18:2(9Z,12Z)) [plastoglobuli] | several | 2.3.1.- | ATShahdara_1G49950 | -
PES_pg124_EXP_2: phytyl ester synthase | [FA0705] CoA 18:2(9Z,12Z) [Linoleoyl-CoA] [chloroplastMembrane] + [GL0201] DG(18:1(9Z)/16:2(7Z,10Z)), prokaryotic [chloroplastMembrane] → CoA [chloroplast] + [GL0301] TG(16:2(7Z,10Z)_18:1(9Z)_18:2(9Z,12Z)) [plastoglobuli] | several | 2.3.1.- | ATShahdara_3G36000 | -
PES_pg125_EXP_1: phytyl ester synthase | [FA0705] CoA 18:2(9Z,12Z) [Linoleoyl-CoA] [chloroplastMembrane] + [GL0201] DG(18:2(9Z,12Z)/16:1(7Z)), prokaryotic [chloroplastMembrane] → CoA [chloroplast] + [GL0301] TG(16:1(7Z)_18:2(9Z,12Z)_18:2(9Z,12Z)) [plastoglobuli] | several | 2.3.1.- | ATShahdara_1G49950 | -
PES_pg125_EXP_2: phytyl ester synthase | [FA0705] CoA 18:2(9Z,12Z) [Linoleoyl-CoA] [chloroplastMembrane] + [GL0201] DG(18:2(9Z,12Z)/16:1(7Z)), prokaryotic [chloroplastMembrane] → CoA [chloroplast] + [GL0301] TG(16:1(7Z)_18:2(9Z,12Z)_18:2(9Z,12Z)) [plastoglobuli] | several | 2.3.1.- | ATShahdara_3G36000 | -
PES_pg126_EXP_1: phytyl ester synthase | [FA0705] CoA 18:2(9Z,12Z) [Linoleoyl-CoA] [chloroplastMembrane] + [GL0201] DG(18:2(9Z,12Z)/16:2(7Z,10Z)), prokaryotic [chloroplastMembrane] → CoA [chloroplast] + [GL0301] TG(16:2(7Z,10Z)_18:2(9Z,12Z)_18:2(9Z,12Z)) [plastoglobuli] | several | 2.3.1.- | ATShahdara_1G49950 | -
PES_pg126_EXP_2: phytyl ester synthase | [FA0705] CoA 18:2(9Z,12Z) [Linoleoyl-CoA] [chloroplastMembrane] + [GL0201] DG(18:2(9Z,12Z)/16:2(7Z,10Z)), prokaryotic [chloroplastMembrane] → CoA [chloroplast] + [GL0301] TG(16:2(7Z,10Z)_18:2(9Z,12Z)_18:2(9Z,12Z)) [plastoglobuli] | several | 2.3.1.- | ATShahdara_3G36000 | -
PES_pg127_EXP_1: phytyl ester synthase | [FA0705] CoA 18:2(9Z,12Z) [Linoleoyl-CoA] [chloroplastMembrane] + [GL0201] DG(18:2(9Z,12Z)/16:3(7Z,10Z,13Z)), prokaryotic [chloroplastMembrane] → CoA [chloroplast] + [GL0301] TG(16:3(7Z,10Z,13Z)_18:2(9Z,12Z)_18:2(9Z,12Z)) [plastoglobuli] | several | 2.3.1.- | ATShahdara_1G49950 | -
PES_pg127_EXP_2: phytyl ester synthase | [FA0705] CoA 18:2(9Z,12Z) [Linoleoyl-CoA] [chloroplastMembrane] + [GL0201] DG(18:2(9Z,12Z)/16:3(7Z,10Z,13Z)), prokaryotic [chloroplastMembrane] → CoA [chloroplast] + [GL0301] TG(16:3(7Z,10Z,13Z)_18:2(9Z,12Z)_18:2(9Z,12Z)) [plastoglobuli] | several | 2.3.1.- | ATShahdara_3G36000 | -
PES_pg128_EXP_1: phytyl ester synthase | [FA0705] CoA 18:2(9Z,12Z) [Linoleoyl-CoA] [chloroplastMembrane] + [GL0201] DG(18:3(9Z,12Z,15Z)/16:2(7Z,10Z)), prokaryotic [chloroplastMembrane] → CoA [chloroplast] + [GL0301] TG(16:2(7Z,10Z)_18:2(9Z,12Z)_18:3(9Z,12Z,15Z)) [plastoglobuli] | several | 2.3.1.- | ATShahdara_1G49950 | -
PES_pg128_EXP_2: phytyl ester synthase | [FA0705] CoA 18:2(9Z,12Z) [Linoleoyl-CoA] [chloroplastMembrane] + [GL0201] DG(18:3(9Z,12Z,15Z)/16:2(7Z,10Z)), prokaryotic [chloroplastMembrane] → CoA [chloroplast] + [GL0301] TG(16:2(7Z,10Z)_18:2(9Z,12Z)_18:3(9Z,12Z,15Z)) [plastoglobuli] | several | 2.3.1.- | ATShahdara_3G36000 | -
PES_pg129_EXP_1: phytyl ester synthase | [FA0705] CoA 18:2(9Z,12Z) [Linoleoyl-CoA] [chloroplastMembrane] + [GL0201] DG(18:3(9Z,12Z,15Z)/16:3(7Z,10Z,13Z)), prokaryotic [chloroplastMembrane] → CoA [chloroplast] + [GL0301] TG(16:3(7Z,10Z,13Z)_18:2(9Z,12Z)_18:3(9Z,12Z,15Z)) [plastoglobuli] | several | 2.3.1.- | ATShahdara_1G49950 | -
PES_pg129_EXP_2: phytyl ester synthase | [FA0705] CoA 18:2(9Z,12Z) [Linoleoyl-CoA] [chloroplastMembrane] + [GL0201] DG(18:3(9Z,12Z,15Z)/16:3(7Z,10Z,13Z)), prokaryotic [chloroplastMembrane] → CoA [chloroplast] + [GL0301] TG(16:3(7Z,10Z,13Z)_18:2(9Z,12Z)_18:3(9Z,12Z,15Z)) [plastoglobuli] | several | 2.3.1.- | ATShahdara_3G36000 | -
PES_pg12_EXP_1: phytyl ester synthase | [FA0706] 16:0-acp [Hexadecanoyl-[acyl-carrier-protein]] [chloroplast] + [GL0201] DG(18:2(9Z,12Z)/16:2(7Z,10Z)), prokaryotic [chloroplastMembrane] → holo-[acyl-carrier-protein] [chloroplast] + [GL0301] TG(18:2(9Z,12Z)/16:2(7Z,10Z)/16:0) [plastoglobuli] | several | 2.3.1.- | ATShahdara_1G49950 | -
PES_pg12_EXP_2: phytyl ester synthase | [FA0706] 16:0-acp [Hexadecanoyl-[acyl-carrier-protein]] [chloroplast] + [GL0201] DG(18:2(9Z,12Z)/16:2(7Z,10Z)), prokaryotic [chloroplastMembrane] → holo-[acyl-carrier-protein] [chloroplast] + [GL0301] TG(18:2(9Z,12Z)/16:2(7Z,10Z)/16:0) [plastoglobuli] | several | 2.3.1.- | ATShahdara_3G36000 | -
PES_pg130_EXP_1: phytyl ester synthase | [FA0705] CoA 18:2(9Z,12Z) [Linoleoyl-CoA] [chloroplastMembrane] + [GL0201] DG(18:1(9Z)_18:2(9Z,12Z)) [chloroplastMembrane] → CoA [chloroplast] + [GL0301] TG(18:1(9Z)_18:2(9Z,12Z)_18:2(9Z,12Z)) [plastoglobuli] | several | 2.3.1.- | ATShahdara_1G49950 | -
PES_pg130_EXP_2: phytyl ester synthase | [FA0705] CoA 18:2(9Z,12Z) [Linoleoyl-CoA] [chloroplastMembrane] + [GL0201] DG(18:1(9Z)_18:2(9Z,12Z)) [chloroplastMembrane] → CoA [chloroplast] + [GL0301] TG(18:1(9Z)_18:2(9Z,12Z)_18:2(9Z,12Z)) [plastoglobuli] | several | 2.3.1.- | ATShahdara_3G36000 | -
PES_pg131_EXP_1: phytyl ester synthase | [FA0705] CoA 18:2(9Z,12Z) [Linoleoyl-CoA] [chloroplastMembrane] + [GL0201] DG(18:2(9Z,12Z)/18:2(9Z,12Z)) [chloroplastMembrane] → CoA [chloroplast] + [GL0301] TG(18:2(9Z,12Z)/18:2(9Z,12Z)/18:2(9Z,12Z)) [plastoglobuli] | several | 2.3.1.- | ATShahdara_1G49950 | -
PES_pg131_EXP_2: phytyl ester synthase | [FA0705] CoA 18:2(9Z,12Z) [Linoleoyl-CoA] [chloroplastMembrane] + [GL0201] DG(18:2(9Z,12Z)/18:2(9Z,12Z)) [chloroplastMembrane] → CoA [chloroplast] + [GL0301] TG(18:2(9Z,12Z)/18:2(9Z,12Z)/18:2(9Z,12Z)) [plastoglobuli] | several | 2.3.1.- | ATShahdara_3G36000 | -
PES_pg132_EXP_1: phytyl ester synthase | [FA0705] CoA 18:2(9Z,12Z) [Linoleoyl-CoA] [chloroplastMembrane] + [GL0201] DG(18:2(9Z,12Z)_18:3(9Z,12Z,15Z)) [chloroplastMembrane] → CoA [chloroplast] + [GL0301] TG(18:2(9Z,12Z)_18:2(9Z,12Z)_18:3(9Z,12Z,15Z)) [plastoglobuli] | several | 2.3.1.- | ATShahdara_1G49950 | -
PES_pg132_EXP_2: phytyl ester synthase | [FA0705] CoA 18:2(9Z,12Z) [Linoleoyl-CoA] [chloroplastMembrane] + [GL0201] DG(18:2(9Z,12Z)_18:3(9Z,12Z,15Z)) [chloroplastMembrane] → CoA [chloroplast] + [GL0301] TG(18:2(9Z,12Z)_18:2(9Z,12Z)_18:3(9Z,12Z,15Z)) [plastoglobuli] | several | 2.3.1.- | ATShahdara_3G36000 | -
PES_pg133_EXP_1: phytyl ester synthase | [FA0705] CoA 18:2(9Z,12Z) [Linoleoyl-CoA] [chloroplastMembrane] + [GL0201] DG(18:3(9Z,12Z,15Z)/18:3(9Z,12Z,15Z)) [chloroplastMembrane] → CoA [chloroplast] + [GL0301] TG(18:2(9Z,12Z)_18:3(9Z,12Z,15Z)_18:3(9Z,12Z,15Z)) [plastoglobuli] | several | 2.3.1.- | ATShahdara_1G49950 | -
PES_pg133_EXP_2: phytyl ester synthase | [FA0705] CoA 18:2(9Z,12Z) [Linoleoyl-CoA] [chloroplastMembrane] + [GL0201] DG(18:3(9Z,12Z,15Z)/18:3(9Z,12Z,15Z)) [chloroplastMembrane] → CoA [chloroplast] + [GL0301] TG(18:2(9Z,12Z)_18:3(9Z,12Z,15Z)_18:3(9Z,12Z,15Z)) [plastoglobuli] | several | 2.3.1.- | ATShahdara_3G36000 | -
PES_pg134_EXP_1: phytyl ester synthase | [FA0705] CoA 18:3(9Z,12Z,15Z) [Linolenoyl-CoA] [chloroplastMembrane] + [GL0201] DG(16:0/16:0) [chloroplastMembrane] → CoA [chloroplast] + [GL0301] TG(16:0_16:0_18:3(9Z,12Z,15Z)) [plastoglobuli] | several | 2.3.1.- | ATShahdara_1G49950 | -
PES_pg134_EXP_2: phytyl ester synthase | [FA0705] CoA 18:3(9Z,12Z,15Z) [Linolenoyl-CoA] [chloroplastMembrane] + [GL0201] DG(16:0/16:0) [chloroplastMembrane] → CoA [chloroplast] + [GL0301] TG(16:0_16:0_18:3(9Z,12Z,15Z)) [plastoglobuli] | several | 2.3.1.- | ATShahdara_3G36000 | -
PES_pg135_EXP_1: phytyl ester synthase | [FA0705] CoA 18:3(9Z,12Z,15Z) [Linolenoyl-CoA] [chloroplastMembrane] + [GL0201] DG(16:1(7Z)_16:0) [chloroplastMembrane] → CoA [chloroplast] + [GL0301] TG(16:0_16:1(7Z)_18:3(9Z,12Z,15Z)) [plastoglobuli] | several | 2.3.1.- | ATShahdara_1G49950 | -
PES_pg135_EXP_2: phytyl ester synthase | [FA0705] CoA 18:3(9Z,12Z,15Z) [Linolenoyl-CoA] [chloroplastMembrane] + [GL0201] DG(16:1(7Z)_16:0) [chloroplastMembrane] → CoA [chloroplast] + [GL0301] TG(16:0_16:1(7Z)_18:3(9Z,12Z,15Z)) [plastoglobuli] | several | 2.3.1.- | ATShahdara_3G36000 | -
PES_pg136_EXP_1: phytyl ester synthase | [FA0705] CoA 18:3(9Z,12Z,15Z) [Linolenoyl-CoA] [chloroplastMembrane] + [GL0201] DG(16:1(7Z)/16:1(7Z)) [chloroplastMembrane] → CoA [chloroplast] + [GL0301] TG(16:1(7Z)/16:1(7Z)/18:3(9Z,12Z,15Z)) [plastoglobuli] | several | 2.3.1.- | ATShahdara_1G49950 | -
PES_pg136_EXP_2: phytyl ester synthase | [FA0705] CoA 18:3(9Z,12Z,15Z) [Linolenoyl-CoA] [chloroplastMembrane] + [GL0201] DG(16:1(7Z)/16:1(7Z)) [chloroplastMembrane] → CoA [chloroplast] + [GL0301] TG(16:1(7Z)/16:1(7Z)/18:3(9Z,12Z,15Z)) [plastoglobuli] | several | 2.3.1.- | ATShahdara_3G36000 | -
PES_pg137_EXP_1: phytyl ester synthase | [FA0705] CoA 18:3(9Z,12Z,15Z) [Linolenoyl-CoA] [chloroplastMembrane] + [GL0201] DG(16:1(7Z)_16:2(7Z,10Z)) [chloroplastMembrane] → CoA [chloroplast] + [GL0301] TG(16:1(7Z)_16:2(7Z,10Z)_18:3(9Z,12Z,15Z)) [plastoglobuli] | several | 2.3.1.- | ATShahdara_1G49950 | -
PES_pg137_EXP_2: phytyl ester synthase | [FA0705] CoA 18:3(9Z,12Z,15Z) [Linolenoyl-CoA] [chloroplastMembrane] + [GL0201] DG(16:1(7Z)_16:2(7Z,10Z)) [chloroplastMembrane] → CoA [chloroplast] + [GL0301] TG(16:1(7Z)_16:2(7Z,10Z)_18:3(9Z,12Z,15Z)) [plastoglobuli] | several | 2.3.1.- | ATShahdara_3G36000 | -
PES_pg138_EXP_1: phytyl ester synthase | [FA0705] CoA 18:3(9Z,12Z,15Z) [Linolenoyl-CoA] [chloroplastMembrane] + [GL0201] DG(16:2(7Z,10Z)/16:2(7Z,10Z)) [chloroplastMembrane] → CoA [chloroplast] + [GL0301] TG(16:2(7Z,10Z)_16:2(7Z,10Z)_18:3(9Z,12Z,15Z)) [plastoglobuli] | several | 2.3.1.- | ATShahdara_1G49950 | -
PES_pg138_EXP_2: phytyl ester synthase | [FA0705] CoA 18:3(9Z,12Z,15Z) [Linolenoyl-CoA] [chloroplastMembrane] + [GL0201] DG(16:2(7Z,10Z)/16:2(7Z,10Z)) [chloroplastMembrane] → CoA [chloroplast] + [GL0301] TG(16:2(7Z,10Z)_16:2(7Z,10Z)_18:3(9Z,12Z,15Z)) [plastoglobuli] | several | 2.3.1.- | ATShahdara_3G36000 | -
PES_pg139_EXP_1: phytyl ester synthase | [FA0705] CoA 18:3(9Z,12Z,15Z) [Linolenoyl-CoA] [chloroplastMembrane] + [GL0201] DG(16:2(7Z,10Z)/16:3(7Z,10Z,13Z)) [chloroplastMembrane] → CoA [chloroplast] + [GL0301] TG(16:2(7Z,10Z)_16:3(7Z,10Z,13Z)_18:3(9Z,12Z,15Z)) [plastoglobuli] | several | 2.3.1.- | ATShahdara_1G49950 | -
PES_pg139_EXP_2: phytyl ester synthase | [FA0705] CoA 18:3(9Z,12Z,15Z) [Linolenoyl-CoA] [chloroplastMembrane] + [GL0201] DG(16:2(7Z,10Z)/16:3(7Z,10Z,13Z)) [chloroplastMembrane] → CoA [chloroplast] + [GL0301] TG(16:2(7Z,10Z)_16:3(7Z,10Z,13Z)_18:3(9Z,12Z,15Z)) [plastoglobuli] | several | 2.3.1.- | ATShahdara_3G36000 | -
PES_pg13_EXP_1: phytyl ester synthase | [FA0706] 16:0-acp [Hexadecanoyl-[acyl-carrier-protein]] [chloroplast] + [GL0201] DG(18:2(9Z,12Z)/16:3(7Z,10Z,13Z)), prokaryotic [chloroplastMembrane] → holo-[acyl-carrier-protein] [chloroplast] + [GL0301] TG(18:2(9Z,12Z)/16:3(7Z,10Z,13Z)/16:0) [plastoglobuli] | several | 2.3.1.- | ATShahdara_1G49950 | -
PES_pg13_EXP_2: phytyl ester synthase | [FA0706] 16:0-acp [Hexadecanoyl-[acyl-carrier-protein]] [chloroplast] + [GL0201] DG(18:2(9Z,12Z)/16:3(7Z,10Z,13Z)), prokaryotic [chloroplastMembrane] → holo-[acyl-carrier-protein] [chloroplast] + [GL0301] TG(18:2(9Z,12Z)/16:3(7Z,10Z,13Z)/16:0) [plastoglobuli] | several | 2.3.1.- | ATShahdara_3G36000 | -
PES_pg140_EXP_1: phytyl ester synthase | [FA0705] CoA 18:3(9Z,12Z,15Z) [Linolenoyl-CoA] [chloroplastMembrane] + [GL0201] DG(18:1(9Z)/16:0), prokaryotic [chloroplastMembrane] → CoA [chloroplast] + [GL0301] TG(16:0_18:1(9Z)_18:3(9Z,12Z,15Z)) [plastoglobuli] | several | 2.3.1.- | ATShahdara_1G49950 | -
PES_pg140_EXP_2: phytyl ester synthase | [FA0705] CoA 18:3(9Z,12Z,15Z) [Linolenoyl-CoA] [chloroplastMembrane] + [GL0201] DG(18:1(9Z)/16:0), prokaryotic [chloroplastMembrane] → CoA [chloroplast] + [GL0301] TG(16:0_18:1(9Z)_18:3(9Z,12Z,15Z)) [plastoglobuli] | several | 2.3.1.- | ATShahdara_3G36000 | -
PES_pg141_EXP_1: phytyl ester synthase | [FA0705] CoA 18:3(9Z,12Z,15Z) [Linolenoyl-CoA] [chloroplastMembrane] + [GL0201] DG(18:1(9Z)/16:1(7Z)), prokaryotic [chloroplastMembrane] → CoA [chloroplast] + [GL0301] TG(18:1(9Z)/16:1(7Z)/18:3(9Z,12Z,15Z)) [plastoglobuli] | several | 2.3.1.- | ATShahdara_1G49950 | -
PES_pg141_EXP_2: phytyl ester synthase | [FA0705] CoA 18:3(9Z,12Z,15Z) [Linolenoyl-CoA] [chloroplastMembrane] + [GL0201] DG(18:1(9Z)/16:1(7Z)), prokaryotic [chloroplastMembrane] → CoA [chloroplast] + [GL0301] TG(18:1(9Z)/16:1(7Z)/18:3(9Z,12Z,15Z)) [plastoglobuli] | several | 2.3.1.- | ATShahdara_3G36000 | -
PES_pg142_EXP_1: phytyl ester synthase | [FA0705] CoA 18:3(9Z,12Z,15Z) [Linolenoyl-CoA] [chloroplastMembrane] + [GL0201] DG(16:0/18:3(9Z,12Z,15Z)), eukaryotic [chloroplastMembrane] → CoA [chloroplast] + [GL0301] TG(16:0_18:3(9Z,12Z,15Z)_18:3(9Z,12Z,15Z)) [plastoglobuli] | several | 2.3.1.- | ATShahdara_1G49950 | -
PES_pg142_EXP_2: phytyl ester synthase | [FA0705] CoA 18:3(9Z,12Z,15Z) [Linolenoyl-CoA] [chloroplastMembrane] + [GL0201] DG(16:0/18:3(9Z,12Z,15Z)), eukaryotic [chloroplastMembrane] → CoA [chloroplast] + [GL0301] TG(16:0_18:3(9Z,12Z,15Z)_18:3(9Z,12Z,15Z)) [plastoglobuli] | several | 2.3.1.- | ATShahdara_3G36000 | -
PES_pg143_EXP_1: phytyl ester synthase | [FA0705] CoA 18:3(9Z,12Z,15Z) [Linolenoyl-CoA] [chloroplastMembrane] + [GL0201] DG(18:1(9Z)/16:2(7Z,10Z)), prokaryotic [chloroplastMembrane] → CoA [chloroplast] + [GL0301] TG(16:2(7Z,10Z)_18:1(9Z)_18:3(9Z,12Z,15Z)) [plastoglobuli] | several | 2.3.1.- | ATShahdara_1G49950 | -
PES_pg143_EXP_2: phytyl ester synthase | [FA0705] CoA 18:3(9Z,12Z,15Z) [Linolenoyl-CoA] [chloroplastMembrane] + [GL0201] DG(18:1(9Z)/16:2(7Z,10Z)), prokaryotic [chloroplastMembrane] → CoA [chloroplast] + [GL0301] TG(16:2(7Z,10Z)_18:1(9Z)_18:3(9Z,12Z,15Z)) [plastoglobuli] | several | 2.3.1.- | ATShahdara_3G36000 | -
PES_pg144_EXP_1: phytyl ester synthase | [FA0705] CoA 18:3(9Z,12Z,15Z) [Linolenoyl-CoA] [chloroplastMembrane] + [GL0201] DG(18:2(9Z,12Z)/16:1(7Z)), prokaryotic [chloroplastMembrane] → CoA [chloroplast] + [GL0301] TG(16:1(7Z)_18:2(9Z,12Z)_18:3(9Z,12Z,15Z)) [plastoglobuli] | several | 2.3.1.- | ATShahdara_1G49950 | -
PES_pg144_EXP_2: phytyl ester synthase | [FA0705] CoA 18:3(9Z,12Z,15Z) [Linolenoyl-CoA] [chloroplastMembrane] + [GL0201] DG(18:2(9Z,12Z)/16:1(7Z)), prokaryotic [chloroplastMembrane] → CoA [chloroplast] + [GL0301] TG(16:1(7Z)_18:2(9Z,12Z)_18:3(9Z,12Z,15Z)) [plastoglobuli] | several | 2.3.1.- | ATShahdara_3G36000 | -
PES_pg145_EXP_1: phytyl ester synthase | [FA0705] CoA 18:3(9Z,12Z,15Z) [Linolenoyl-CoA] [chloroplastMembrane] + [GL0201] DG(18:2(9Z,12Z)/16:2(7Z,10Z)), prokaryotic [chloroplastMembrane] → CoA [chloroplast] + [GL0301] TG(16:2(7Z,10Z)_18:2(9Z,12Z)_18:3(9Z,12Z,15Z)) [plastoglobuli] | several | 2.3.1.- | ATShahdara_1G49950 | -
PES_pg145_EXP_2: phytyl ester synthase | [FA0705] CoA 18:3(9Z,12Z,15Z) [Linolenoyl-CoA] [chloroplastMembrane] + [GL0201] DG(18:2(9Z,12Z)/16:2(7Z,10Z)), prokaryotic [chloroplastMembrane] → CoA [chloroplast] + [GL0301] TG(16:2(7Z,10Z)_18:2(9Z,12Z)_18:3(9Z,12Z,15Z)) [plastoglobuli] | several | 2.3.1.- | ATShahdara_3G36000 | -
PES_pg146_EXP_1: phytyl ester synthase | [FA0705] CoA 18:3(9Z,12Z,15Z) [Linolenoyl-CoA] [chloroplastMembrane] + [GL0201] DG(18:2(9Z,12Z)/16:3(7Z,10Z,13Z)), prokaryotic [chloroplastMembrane] → CoA [chloroplast] + [GL0301] TG(16:3(7Z,10Z,13Z)_18:2(9Z,12Z)_18:3(9Z,12Z,15Z)) [plastoglobuli] | several | 2.3.1.- | ATShahdara_1G49950 | -
PES_pg146_EXP_2: phytyl ester synthase | [FA0705] CoA 18:3(9Z,12Z,15Z) [Linolenoyl-CoA] [chloroplastMembrane] + [GL0201] DG(18:2(9Z,12Z)/16:3(7Z,10Z,13Z)), prokaryotic [chloroplastMembrane] → CoA [chloroplast] + [GL0301] TG(16:3(7Z,10Z,13Z)_18:2(9Z,12Z)_18:3(9Z,12Z,15Z)) [plastoglobuli] | several | 2.3.1.- | ATShahdara_3G36000 | -